Starch and sucrose metabolism - Pasteurella multocida subsp. multocida Pm70
KEGG pathway pmu00500
Organism: Pasteurella multocida subsp. multocida Pm70 (Prokaryotes > Bacteria > other Gammaproteobacteria > Pasteurella)
Derived from the reference map by orthology, which does not show that the pathway is active here.
Class: Metabolism > Carbohydrate metabolism

Glycogen biosynthesis, glucose-1P => glycogen/starch (module M00854, complete in this genome):
Step 1: D-Glucose 1-phosphate => UDP-glucose. UTP + D-Glucose 1-phosphate <=> Diphosphate + UDP-glucose (R00289, EC 2.7.7.9). Catalysed by UTP--glucose-1-phosphate uridylyltransferase: galU (PM1289).
Step 2: UDP-glucose => Amylose. Reaction R00292. No gene is listed for this step.
Step 3: From the substrate of step 1: D-Glucose 1-phosphate => ADP-glucose. ATP + D-Glucose 1-phosphate <=> Diphosphate + ADP-glucose (R00948, EC 2.7.7.27). Catalysed by glucose-1-phosphate adenylyltransferase: glgC (PM0543).
Step 4: ADP-glucose => Amylose. ADP-glucose + Amylose <=> ADP + Amylose (R02421, EC 2.4.1.21). Catalysed by starch synthase: glgA (PM0544).
Step 5: Amylose <=> Starch (R02110, EC 2.4.1.18). Catalysed by 1,4-alpha-glucan branching enzyme: glgB (PM0541).

Further reactions:
Starch => D-Glucose 1-phosphate. Starch + Orthophosphate <=> Amylose + D-Glucose 1-phosphate (R02111, EC 2.4.1.1). Catalysed by glycogen phosphorylase: glgP (PM0545); 4-alpha-glucanotransferase: malQ (PM0540); glycogen debranching enzyme: glgx (PM0542).
D-Glucose 6-phosphate <=> D-Fructose 6-phosphate (R00771, EC 5.3.1.9). Catalysed by glucose-6-phosphate isomerase: pgi (PM0416).
alpha,alpha-Trehalose => alpha,alpha'-Trehalose 6-phosphate. alpha,alpha-Trehalose + Protein N(pi)-phospho-L-histidine <=> alpha,alpha'-Trehalose 6-phosphate + Protein histidine (R02780, EC 2.7.1.201). Catalysed by sugar PTS system EIIA component: crr (PM0896).
Maltose => Maltose 6'-phosphate. Protein N(pi)-phospho-L-histidine + Maltose <=> Protein histidine + Maltose 6'-phosphate (R04111, EC 2.7.1.208). Catalysed by sugar PTS system EIIA component: crr.
Maltose => D-Glucose + Amylose. Amylose + n D-Glucose <=> n Maltose (R05196, EC 2.4.1.25). Catalysed by 4-alpha-glucanotransferase: malQ.
Sucrose => D-Glucose + D-Fructose. Sucrose + H2O <=> D-Fructose + D-Glucose (R00801, EC 3.2.1.26). Catalysed by beta-fructofuranosidase: scrB (PM1848).
D-Fructose => D-Fructose 6-phosphate. ATP + D-Fructose <=> ADP + D-Fructose 6-phosphate (R00760, EC 2.7.1.4). Catalysed by fructokinase: PM1375, PM1849.
Sucrose => Sucrose 6-phosphate. Sucrose + Protein N(pi)-phospho-L-histidine <=> Sucrose 6-phosphate + Protein histidine (R00811, EC 2.7.1.211). Catalysed by sucrose PTS system EIIBCA or EIIBC component: ptsB (PM1846).
Sucrose 6-phosphate => D-Fructose + D-Glucose 6-phosphate. Sucrose 6-phosphate + H2O <=> D-Fructose + D-Glucose 6-phosphate (R03921, EC 3.2.1.26). Catalysed by beta-fructofuranosidase: scrB.

Modules complete in this genome:
Glycogen biosynthesis, glucose-1P => glycogen/starch (M00854)
